EMBL GEMs Staphylococcus aureus subsp aureus NCTC 8325: Cell Envelope Biosynthesis
Organism: Staphylococcus aureus subsp aureus NCTC 8325
86 reactions and 25 genes.
The model file names no subsystems; reactions are grouped by the subsystem or pathway that their identifiers have in BiGG, VMH, KEGG or MetaCyc, so a group may be only a fragment of its pathway.

reaction | equation | compartment | EC | gene rule | PMID
3-hydroxyacyl-[acyl-carrier-protein] dehydratase (n-C14:0) | (R)-3-Hydroxytetradecanoyl-[acyl-carrier protein] => H2O + Trans-Tetradec-2-enoyl-[acyl-carrier protein] | cytosol | 4.2.1.59 | YP_500815.1 | -
Enoyl-[acyl-carrier-protein] reductase (NADH) (n-C14:0) | H+ + NADH + Trans-Tetradec-2-enoyl-[acyl-carrier protein] => Myristoyl-ACP (n-C14:0ACP) + NAD+ | cytosol | 2.3.1.- | YP_499409.1 | -
3-oxoacyl-[acyl-carrier-protein] synthase (n-C16:0) | H+ + Malonyl-[acyl-carrier protein] + Myristoyl-ACP (n-C14:0ACP) => 3-Oxohexadecanoyl-[acyl-carrier protein] + Acyl carrier protein + CO2 | cytosol | 2.3.1.86 | - | -
3-oxoacyl-[acyl-carrier-protein] reductase (n-C16:0) | 3-Oxohexadecanoyl-[acyl-carrier protein] + H+ + NADPH <=> R-3-hydroxypalmitoyl-[acyl-carrier protein] + NADP+ | cytosol | 2.3.1.86 | YP_499790.1 | -
3-hydroxyacyl-[acyl-carrier-protein] dehydratase (n-C16:0) | R-3-hydroxypalmitoyl-[acyl-carrier protein] => H2O + Trans-Hexadec-2-enoyl-[acyl-carrier protein] | cytosol | 4.2.1.59 | YP_500815.1 | -
Enoyl-[acyl-carrier-protein] reductase (NADH) (n-C16:0) | H+ + NADH + Trans-Hexadec-2-enoyl-[acyl-carrier protein] => NAD+ + Palmitoyl-ACP (n-C16:0ACP) | cytosol | 1.3.1.9 | YP_499409.1 | -
3-oxoacyl-[acyl-carrier-protein] synthase (n-C18:0) | H+ + Malonyl-[acyl-carrier protein] + Palmitoyl-ACP (n-C16:0ACP) => 3-Oxooctadecanoyl-[acyl-carrier protein] + Acyl carrier protein + CO2 | cytosol | 2.3.1.41 | - | -
3-oxoacyl-[acyl-carrier-protein] reductase (n-C18:0) | 3-Oxooctadecanoyl-[acyl-carrier protein] + H+ + NADPH <=> (R)-3-Hydroxyoctadecanoyl-[acyl-carrier protein] + NADP+ | cytosol | 1.1.1.100 | YP_499790.1 | -
3-hydroxyacyl-[acyl-carrier-protein] dehydratase (n-C18:0) | (R)-3-Hydroxyoctadecanoyl-[acyl-carrier protein] => H2O + Trans-octadec-2-enoyl-[acyl-carrier protein] | cytosol | 4.2.1.61 | YP_500815.1 | -
Enoyl-[acyl-carrier-protein] reductase (NADH) (n-C18:0) | H+ + NADH + Trans-octadec-2-enoyl-[acyl-carrier protein] => NAD+ + Octadecanoyl-ACP (n-C18:0ACP) | cytosol | 1.3.1.9 | YP_499409.1 | -
Acyl-[acyl-carrier-protein] synthetase  (n-C16:0) | Acyl carrier protein + ATP + Hexadecanoate (n-C16:0) => AMP + Palmitoyl-ACP (n-C16:0ACP) + Diphosphate | cytosol | 6.2.1.20 | - | -
Acyl-[acyl-carrier-protein] synthetase  (n-C16:1) | Acyl carrier protein + ATP + Hexadecenoate (n-C16:1) => AMP + Cis-hexadec-9-enoyl-[acyl-carrier protein] (n-C16:1) + Diphosphate | cytosol | - | - | -
3-oxoacyl-[acyl-carrier-protein] synthase (n-C18:1) | H+ + Cis-hexadec-9-enoyl-[acyl-carrier protein] (n-C16:1) + Malonyl-[acyl-carrier protein] => 3-oxo-cis-vacc-11-enoyl-[acyl-carrier protein] + Acyl carrier protein + CO2 | cytosol | 2.3.1.179 | - | -
3-oxoacyl-[acyl-carrier-protein] reductase (n-C18:1) | 3-oxo-cis-vacc-11-enoyl-[acyl-carrier protein] + H+ + NADPH => (R)-3-hydroxy-cis-vacc-11-enoyl-[acyl-carrier protein] + NADP+ | cytosol | 1.1.1.100 | YP_499790.1 | -
3-hydroxyacyl-[acyl-carrier-protein] dehydratase (n-C18:1) | (R)-3-hydroxy-cis-vacc-11-enoyl-[acyl-carrier protein] => H2O + Trans-3-cis-11-vacceoyl-[acyl-carrier protein] | cytosol | 4.2.1.61 | YP_500815.1 | -
Enoyl-[acyl-carrier-protein] reductase (NADH) (n-C18:1) | H+ + NADH + Trans-3-cis-11-vacceoyl-[acyl-carrier protein] => NAD+ + Cis-octadec-11-enoyl-[acyl-carrier protein] (n-C18:1) | cytosol | 1.3.1.9 | YP_499409.1 | -
Acyl-[acyl-carrier-protein] synthetase  (n-C18:0) | Acyl carrier protein + ATP + Octadecanoate (n-C18:0) => AMP + Octadecanoyl-ACP (n-C18:0ACP) + Diphosphate | cytosol | 6.2.1.20 | - | -
Acyl-[acyl-carrier-protein] synthetase  (n-C10:0) | Acyl carrier protein + ATP + Decanoate (n-C10:0) => AMP + Decanoyl-ACP (n-C10:0ACP) + Diphosphate | cytosol | 6.2.1.20 | - | -
3-oxoacyl-[acyl-carrier-protein] synthase (n-C12:0) | Decanoyl-ACP (n-C10:0ACP) + H+ + Malonyl-[acyl-carrier protein] => 3-Oxododecanoyl-[acyl-carrier protein] + Acyl carrier protein + CO2 | cytosol | 2.3.1.86 | - | -
3-oxoacyl-[acyl-carrier-protein] reductase (n-C12:0) | 3-Oxododecanoyl-[acyl-carrier protein] + H+ + NADPH <=> (R)-3-Hydroxydodecanoyl-[acyl-carrier protein] + NADP+ | cytosol | 2.3.1.86 | YP_499790.1 | -
3-hydroxyacyl-[acyl-carrier-protein] dehydratase (n-C12:0) | (R)-3-Hydroxydodecanoyl-[acyl-carrier protein] => H2O + Trans-Dodec-2-enoyl-[acyl-carrier protein] | cytosol | 4.2.1.59 | YP_500815.1 | -
Enoyl-[acyl-carrier-protein] reductase (NADH) (n-C12:0) | H+ + NADH + Trans-Dodec-2-enoyl-[acyl-carrier protein] => Dodecanoyl-ACP (n-C12:0ACP) + NAD+ | cytosol | 2.3.1.- | YP_499409.1 | -
3-oxoacyl-[acyl-carrier-protein] reductase (n-C4:0) | Acetoacetyl-ACP + H+ + NADPH <=> (3R)-3-Hydroxyacyl-[acyl-carrier protein] + NADP+ | cytosol | 1.1.1.100 | YP_499790.1 | -
3-hydroxyacyl-[acyl-carrier-protein] dehydratase (n-C4:0) | (3R)-3-Hydroxyacyl-[acyl-carrier protein] => But-2-enoyl-[acyl-carrier protein] + H2O | cytosol | 4.2.1.58 | YP_500815.1 | -
Enoyl-[acyl-carrier-protein] reductase (NADH) (n-C4:0) | But-2-enoyl-[acyl-carrier protein] + H+ + NADH => Butyryl-ACP (n-C4:0ACP) + NAD+ | cytosol | 2.3.1.- | YP_499409.1 | -
3-oxoacyl-[acyl-carrier-protein] synthase (n-C6:0) | Butyryl-ACP (n-C4:0ACP) + H+ + Malonyl-[acyl-carrier protein] => 3-Oxohexanoyl-[acyl-carrier protein] + Acyl carrier protein + CO2 | cytosol | 2.3.1.86 | - | -
3-oxoacyl-[acyl-carrier-protein] reductase (n-C6:0) | 3-Oxohexanoyl-[acyl-carrier protein] + H+ + NADPH <=> (R)-3-Hydroxyhexanoyl-[acyl-carrier protein] + NADP+ | cytosol | 2.3.1.86 | YP_499790.1 | -
3-hydroxyacyl-[acyl-carrier-protein] dehydratase (n-C6:0) | (R)-3-Hydroxyhexanoyl-[acyl-carrier protein] => H2O + Trans-Hex-2-enoyl-[acyl-carrier protein] | cytosol | 4.2.1.59 | YP_500815.1 | -
Enoyl-[acyl-carrier-protein] reductase (NADH) (n-C6:0) | H+ + NADH + Trans-Hex-2-enoyl-[acyl-carrier protein] => Hexanoyl-ACP (n-C6:0ACP) + NAD+ | cytosol | 2.3.1.- | YP_499409.1 | -
3-oxoacyl-[acyl-carrier-protein] synthase (n-C8:0) | H+ + Hexanoyl-ACP (n-C6:0ACP) + Malonyl-[acyl-carrier protein] => 3-Oxooctanoyl-[acyl-carrier protein] + Acyl carrier protein + CO2 | cytosol | 2.3.1.86 | - | -
3-oxoacyl-[acyl-carrier-protein] reductase (n-C8:0) | 3-Oxooctanoyl-[acyl-carrier protein] + H+ + NADPH <=> (R)-3-Hydroxyoctanoyl-[acyl-carrier protein] + NADP+ | cytosol | 2.3.1.86 | YP_499790.1 | -
3-hydroxyacyl-[acyl-carrier-protein] dehydratase (n-C8:0) | (R)-3-Hydroxyoctanoyl-[acyl-carrier protein] => H2O + Trans-Oct-2-enoyl-[acyl-carrier protein] | cytosol | 4.2.1.59 | YP_500815.1 | -
Enoyl-[acyl-carrier-protein] reductase (NADH) (n-C8:0) | H+ + NADH + Trans-Oct-2-enoyl-[acyl-carrier protein] => NAD+ + Octanoyl-ACP (n-C8:0ACP) | cytosol | 2.3.1.- | YP_499409.1 | -
3-oxoacyl-[acyl-carrier-protein] synthase (n-C10:0) | H+ + Malonyl-[acyl-carrier protein] + Octanoyl-ACP (n-C8:0ACP) => 3-Oxodecanoyl-[acyl-carrier protein] + Acyl carrier protein + CO2 | cytosol | 2.3.1.86 | - | -
3-oxoacyl-[acyl-carrier-protein] reductase (n-C10:0) | 3-Oxodecanoyl-[acyl-carrier protein] + H+ + NADPH <=> (R)-3-Hydroxydecanoyl-[acyl-carrier protein] + NADP+ | cytosol | 2.3.1.86 | YP_499790.1 | -
3-hydroxyacyl-[acyl-carrier-protein] dehydratase (n-C10:0) | (R)-3-Hydroxydecanoyl-[acyl-carrier protein] => H2O + Trans-Dec-2-enoyl-[acyl-carrier protein] | cytosol | 4.2.1.59 | YP_500815.1 | -
Enoyl-[acyl-carrier-protein] reductase (NADH) (n-C10:0) | H+ + NADH + Trans-Dec-2-enoyl-[acyl-carrier protein] => Decanoyl-ACP (n-C10:0ACP) + NAD+ | cytosol | 2.3.1.- | YP_499409.1 | -
Trans-2-decenoyl-ACP isomerase | Trans-Dec-2-enoyl-[acyl-carrier protein] <=> Cis-dec-3-enoyl-[acyl-carrier protein] (n-C10:1) | cytosol | - | - | -
3-oxoacyl-[acyl-carrier-protein] synthase (n-C12:1) | Cis-dec-3-enoyl-[acyl-carrier protein] (n-C10:1) + H+ + Malonyl-[acyl-carrier protein] => 3-oxo-cis-dodec-5-enoyl-[acyl-carrier protein] + Acyl carrier protein + CO2 | cytosol | 2.3.1.41 | - | -
3-oxoacyl-[acyl-carrier-protein] reductase (n-C12:1) | 3-oxo-cis-dodec-5-enoyl-[acyl-carrier protein] + H+ + NADPH => (R)-3-hydroxy-cis-dodec-5-enoyl-[acyl-carrier protein] + NADP+ | cytosol | 1.1.1.100 | YP_499790.1 | -
3-hydroxyacyl-[acyl-carrier-protein] dehydratase (n-C12:1) | (R)-3-hydroxy-cis-dodec-5-enoyl-[acyl-carrier protein] => H2O + Trans-3-cis-5-dodecenoyl-[acyl-carrier protein] | cytosol | 4.2.1.61 | YP_500815.1 | -
Enoyl-[acyl-carrier-protein] reductase (NADH) (n-C12:1) | H+ + NADH + Trans-3-cis-5-dodecenoyl-[acyl-carrier protein] => Cis-dodec-5-enoyl-[acyl-carrier protein] (n-C12:1) + NAD+ | cytosol | 1.3.1.9 | YP_499409.1 | -
3-oxoacyl-[acyl-carrier-protein] synthase (n-C14:1) | Cis-dodec-5-enoyl-[acyl-carrier protein] (n-C12:1) + H+ + Malonyl-[acyl-carrier protein] => 3-oxo-cis-myristol-7-eoyl-[acyl-carrier protein] + Acyl carrier protein + CO2 | cytosol | 2.3.1.41 | - | -
3-oxoacyl-[acyl-carrier-protein] reductase (n-C14:1) | 3-oxo-cis-myristol-7-eoyl-[acyl-carrier protein] + H+ + NADPH => (R)-3-hydroxy-cis-myristol-7-eoyl-[acyl-carrier protein] + NADP+ | cytosol | 1.1.1.100 | YP_499790.1 | -
3-hydroxyacyl-[acyl-carrier-protein] dehydratase (n-C14:1) | (R)-3-hydroxy-cis-myristol-7-eoyl-[acyl-carrier protein] => H2O + Trans-3-cis-7-myristoleoyl-[acyl-carrier protein] | cytosol | 4.2.1.61 | YP_500815.1 | -
Enoyl-[acyl-carrier-protein] reductase (NADH) (n-C14:1) | H+ + NADH + Trans-3-cis-7-myristoleoyl-[acyl-carrier protein] => NAD+ + Cis-tetradec-7-enoyl-[acyl-carrier protein] (n-C14:1) | cytosol | 1.3.1.9 | YP_499409.1 | -
3-oxoacyl-[acyl-carrier-protein] synthase (n-C16:1) | H+ + Malonyl-[acyl-carrier protein] + Cis-tetradec-7-enoyl-[acyl-carrier protein] (n-C14:1) => 3-oxo-cis-palm-9-eoyl-[acyl-carrier protein] + Acyl carrier protein + CO2 | cytosol | 2.3.1.41 | - | -
3-oxoacyl-[acyl-carrier-protein] reductase (n-C16:1) | 3-oxo-cis-palm-9-eoyl-[acyl-carrier protein] + H+ + NADPH => (R)-3-hydroxy-cis-palm-9-eoyl-[acyl-carrier protein] + NADP+ | cytosol | 1.1.1.100 | YP_499790.1 | -
3-hydroxyacyl-[acyl-carrier-protein] dehydratase (n-C16:1) | (R)-3-hydroxy-cis-palm-9-eoyl-[acyl-carrier protein] => H2O + Trans-3-cis-9-palmitoleoyl-[acyl-carrier protein] | cytosol | 4.2.1.61 | YP_500815.1 | -
Enoyl-[acyl-carrier-protein] reductase (NADH) (n-C16:1) | H+ + NADH + Trans-3-cis-9-palmitoleoyl-[acyl-carrier protein] => Cis-hexadec-9-enoyl-[acyl-carrier protein] (n-C16:1) + NAD+ | cytosol | 1.3.1.9 | YP_499409.1 | -
D-alanine-D-alanine ligase (reversible) | 2 D-Alanine + ATP <=> ADP + D-Alanyl-D-alanine + H+ + Phosphate | cytosol | 6.3.2.4 | YP_500797.1 | -
UDP-N-acetylmuramoyl-L-alanyl-D-glutamyl-meso-2,6-diaminopimeloyl-D-alanyl-D-alanine synthetase | D-Alanyl-D-alanine + ATP + UDP-N-acetylmuramoyl-L-alanyl-D-gamma-glutamyl-meso-2,6-diaminopimelate => ADP + H+ + Phosphate + UDP-N-acetylmuramoyl-L-alanyl-D-glutamyl-meso-2,6-diaminopimeloyl-D-alanyl-D-alanine | cytosol | 6.3.2.10 | YP_500796.1 | -
Phospho-N-acetylmuramoyl-pentapeptide-transferase (meso-2,6-diaminopimelate) | Undecaprenyl phosphate + UDP-N-acetylmuramoyl-L-alanyl-D-glutamyl-meso-2,6-diaminopimeloyl-D-alanyl-D-alanine => Undecaprenyl-diphospho-N-acetylmuramoyl-L-alanyl-D-glutamyl-meso-2,6-diaminopimeloyl-D-alanyl-D-alanine + UMP | cytosol | 2.7.8.13 | YP_499688.1 | -
UDP-N-acetylglucosamine-N-acetylmuramyl-(pentapeptide)pyrophosphoryl-undecaprenol N-acetylglucosamine transferase | UDP-N-acetyl-D-glucosamine + Undecaprenyl-diphospho-N-acetylmuramoyl-L-alanyl-D-glutamyl-meso-2,6-diaminopimeloyl-D-alanyl-D-alanine => H+ + Undecaprenyl-diphospho-N-acetylmuramoyl-(N-acetylglucosamine)-L-ala-D-glu-meso-2,6-diaminopimeloyl-D-ala-D-ala + UDP | cytosol | 2.4.1.227 | YP_499950.1 | -
Fatty-acid-CoA thioesterase (decanoate) | Decanoyl-CoA (n-C10:0CoA) + H2O => CoA + Decanoate (n-C10:0) + H+ | cytosol | 3.1.2.2 | - | -
Fatty-acid-CoA thioesterase (tetradecanoate) | H2O + Tetradecanoyl-CoA (n-C14:0CoA) => CoA + H+ + Tetradecanoate (n-C14:0) | cytosol | 3.1.2.2 | YP_500583.1 | -
Fatty-acid-CoA thioesterase (hexadecanoate) | H2O + Palmitoyl-CoA (n-C16:0CoA) => CoA + H+ + Hexadecanoate (n-C16:0) | cytosol | 3.1.2.22 | YP_500583.1 | -
Fatty-acid-CoA thioesterase (octadecenoate) | H2O + Octadecenoyl-CoA (n-C18:1CoA) => CoA + H+ + Octadecenoate (n-C18:1) | cytosol | - | - | -
Fatty-acid-CoA ligase (dodecanoate transport via vectoral Co-A coupling) | ATP [cytosol] + CoA [cytosol] + Dodecanoate (n-C12:0) [periplasm] + H+ [periplasm] => AMP [cytosol] + Dodecanoyl-CoA (n-C12:0CoA) [cytosol] + H+ [cytosol] + Diphosphate [cytosol] | several | - | - | -
Fatty-acid-CoA ligase (tetradecenoate transport via vectoral Co-A coupling) | ATP [cytosol] + CoA [cytosol] + H+ [periplasm] + Tetradecenoate (n-C14:1) [periplasm] => AMP [cytosol] + H+ [cytosol] + Diphosphate [cytosol] + Tetradecenoyl-CoA (n-C14:1CoA) [cytosol] | several | - | - | -
Fatty-acid-CoA thioesterase (tetradecenoate) | H2O + Tetradecenoyl-CoA (n-C14:1CoA) => CoA + H+ + Tetradecenoate (n-C14:1) | cytosol | - | - | -
Fatty-acid-CoA ligase (hexadecenoate transport via vectoral Co-A coupling) | ATP [cytosol] + CoA [cytosol] + H+ [periplasm] + Hexadecenoate (n-C16:1) [periplasm] => AMP [cytosol] + H+ [cytosol] + Hexadecenoyl-CoA (n-C16:1CoA) [cytosol] + Diphosphate [cytosol] | several | - | - | -
Fatty-acid-CoA thioesterase (hexadecenoate) | H2O + Hexadecenoyl-CoA (n-C16:1CoA) => CoA + H+ + Hexadecenoate (n-C16:1) | cytosol | - | YP_500583.1 | -
Glucosamine-1-phosphate N-acetyltransferase | Acetyl-CoA + D-Glucosamine 1-phosphate => N-Acetyl-D-glucosamine 1-phosphate + CoA + H+ | cytosol | 2.3.1.157 | YP_499050.1 | -
UDP-N-acetylglucosamine diphosphorylase | N-Acetyl-D-glucosamine 1-phosphate + H+ + UTP => Diphosphate + UDP-N-acetyl-D-glucosamine | cytosol | 2.7.7.23 | YP_499050.1 or YP_500894.1 | -
UDP-N-acetylglucosamine 1-carboxyvinyltransferase | Phosphoenolpyruvate + UDP-N-acetyl-D-glucosamine => Phosphate + UDP-N-acetyl-3-O-(1-carboxyvinyl)-D-glucosamine | cytosol | 2.5.1.7 | YP_500816.1 or YP_500841.1 | -
UDP-N-acetylenolpyruvoylglucosamine reductase | H+ + NADPH + UDP-N-acetyl-3-O-(1-carboxyvinyl)-D-glucosamine => NADP+ + UDP-N-acetylmuramate | cytosol | 1.3.1.98 | YP_499311.1 | -
UDP-N-acetylmuramoyl-L-alanine synthetase | L-Alanine + ATP + UDP-N-acetylmuramate => ADP + H+ + Phosphate + UDP-N-acetylmuramoyl-L-alanine | cytosol | 6.3.2.8 | YP_500360.1 | -
UDP-N-acetylmuramoyl-L-alanyl-D-glutamate synthetase | ATP + D-Glutamate + UDP-N-acetylmuramoyl-L-alanine => ADP + H+ + Phosphate + UDP-N-acetylmuramoyl-L-alanyl-D-glutamate | cytosol | 6.3.2.9 | YP_499689.1 | -
UDP-N-acetylmuramoyl-L-alanyl-D-glutamyl-meso-2,6-diaminopimelate synthetase | Meso-2,6-Diaminoheptanedioate + ATP + UDP-N-acetylmuramoyl-L-alanyl-D-glutamate => ADP + H+ + Phosphate + UDP-N-acetylmuramoyl-L-alanyl-D-gamma-glutamyl-meso-2,6-diaminopimelate | cytosol | 6.3.2.13 | YP_499507.1 or YP_500599.1 | -
UTP-glucose-1-phosphate uridylyltransferase (irreversible) | D-Glucose 1-phosphate + H+ + UTP => Diphosphate + UDPglucose | cytosol | 2.7.7.9 | YP_501260.1 | -
Glutamine-fructose-6-phosphate transaminase | D-Fructose 6-phosphate + L-Glutamine => D-Glucosamine 6-phosphate + L-Glutamate | cytosol | 2.6.1.16 | YP_500875.1 | -
Phosphoglucosamine mutase | D-Glucosamine 1-phosphate <=> D-Glucosamine 6-phosphate | cytosol | 5.4.2.10 | YP_500881.1 | -
Glutamate racemase | D-Glutamate <=> L-Glutamate | cytosol | 5.1.1.3 | YP_499650.1 | -
Murein D,D-carboxypeptidase (murein5p3p) (periplasm) | H2O + Two linked disacharide pentapeptide and tripeptide murein units (uncrosslinked, middle of chain) => D-Alanine + Two linked disacharide tetrapeptide and tripeptide murein units (uncrosslinked, middle of chain) | extracellular space | 3.4.16.4 | YP_499206.1 | -
Myo-inositol 1-phosphatase | H2O + 1D-myo-Inositol 1-phosphate => Myo-Inositol + Phosphate | cytosol | 3.1.3.25 | YP_499603.1 or YP_501046.1 | -
Murein polymerizing transglycosylase | 2 Undecaprenyl-diphospho-N-acetylmuramoyl-(N-acetylglucosamine)-L-ala-D-glu-meso-2,6-diaminopimeloyl-D-ala-D-ala => 2 H+ + Two linked disacharide pentapeptide murein units (uncrosslinked, middle of chain) + 2 Undecaprenyl diphosphate | extracellular space | - | YP_499985.1 | -
Murein crosslinking transpeptidase 1A:(A2pm->D-ala) (periplasm) | Two linked disacharide pentapeptide murein units (uncrosslinked, middle of chain) => D-Alanine + Two disacharide linked murein units, pentapeptide crosslinked tetrapeptide (A2pm->D-ala) (middle of chain) | extracellular space | - | YP_499985.1 | -
Murein D,D-carboxypeptidase (murein5px4p) (periplasm) | H2O + Two disacharide linked murein units, pentapeptide crosslinked tetrapeptide (A2pm->D-ala) (middle of chain) => D-Alanine + Two disacharide linked murein units, tetrapeptide corsslinked tetrapeptide (A2pm->D-ala) (middle of chain) | extracellular space | 3.4.16.4 | YP_499206.1 | -
Murein crosslinking transpeptidase 1B:(A2pm->A2pm) (periplasm) | Two linked disacharide pentapeptide murein units (uncrosslinked, middle of chain) => D-Alanyl-D-alanine + Two disacharide linked murein units, pentapeptide corsslinked tripeptide (A2pm->A2pm) (middle of chain) | extracellular space | - | YP_499985.1 | -
Murein D,D-carboxypeptidase (murein5p5p) (periplasm) | H2O + Two linked disacharide pentapeptide murein units (uncrosslinked, middle of chain) => D-Alanine + Two linked disacharide pentapeptide and tetrapeptide murein units (uncrosslinked, middle of chain) | extracellular space | 3.4.16.4 | YP_499206.1 | -
Murein D,D-carboxypeptidase (murein5p4p) (periplasm) | H2O + Two linked disacharide pentapeptide and tetrapeptide murein units (uncrosslinked, middle of chain) => D-Alanine + Two linked disacharide tetrapeptide murein units (uncrosslinked, middle of chain) | extracellular space | 3.4.16.4 | YP_499206.1 | -
Murein polymerizing transglycosylase 2 (three linked units) | Two linked disacharide pentapeptide murein units (uncrosslinked, middle of chain) + Undecaprenyl-diphospho-N-acetylmuramoyl-(N-acetylglucosamine)-L-ala-D-glu-meso-2,6-diaminopimeloyl-D-ala-D-ala => H+ + Three linked disacharide pentapeptide murein units (uncrosslinked, middle of chain) + Undecaprenyl diphosphate | extracellular space | - | YP_499985.1 | -
Murein crosslinking transpeptidase 1A:(A2pm->D-ala) (periplasm) | Three linked disacharide pentapeptide murein units (uncrosslinked, middle of chain) => 2 D-Alanine + Three disacharide linked murein units (pentapeptide crosslinked tetrapeptide (A2pm->D-ala) tetrapeptide corsslinked tetrapeptide (A2pm->D-ala)) (middle of chain) | extracellular space | - | YP_499985.1 | -
Murein D,D-carboxypeptidase (murein5px4px4p) (periplasm) | H2O + Three disacharide linked murein units (pentapeptide crosslinked tetrapeptide (A2pm->D-ala) tetrapeptide corsslinked tetrapeptide (A2pm->D-ala)) (middle of chain) => D-Alanine + Three disacharide linked murein units (tetrapeptide crosslinked tetrapeptide (A2pm->D-ala) & tetrapeptide corsslinked tetrapeptide (A2pm->D-ala)) (middle of chain) | extracellular space | 3.4.16.4 | YP_499206.1 | -
Undecaprenyl-diphosphatase | H2O + Undecaprenyl diphosphate => H+ + Phosphate + Undecaprenyl phosphate | cytosol | - | - | -

Genes: YP_500815.1, YP_499790.1, YP_500797.1, YP_499409.1, YP_500583.1, YP_499050.1, YP_501260.1, YP_500875.1, YP_499650.1, YP_499985.1, YP_499206.1, YP_499603.1, YP_501046.1, YP_499688.1, YP_500881.1, YP_499507.1, YP_500599.1, YP_500816.1, YP_500841.1, YP_500894.1, YP_499950.1, YP_499689.1, YP_500360.1, YP_499311.1, YP_500796.1